One subsystem of GCA_003697165.2 (dienerlab/2026_strain_course), a genome-scale metabolic model of an organism or community that the file does not name: 9 reactions and 5 genes.

reaction | equation | compartment | EC | gene rule | PMID
S-Adenosyl-L-homocysteine homocysteinylribohydrolase | H2O + S-Adenosyl-homocysteine ⇌ Adenine + S-Ribosylhomocysteine | cytosol | 3.2.2.9 | CP033092_2_3609 | -
Methylthioadenosine methylthioribohydrolase | H2O + 5-Methylthioadenosine ⇌ Adenine + 5-Methylthio-D-ribose | cytosol | 3.2.2.9 | CP033092_2_3609 | -
5'-deoxyadenosine nuclosidase | H2O + 5'-Deoxyadenosine ⇌ Adenine + 5'-deoxyribose | cytosol | 3.2.2.9 | CP033092_2_3609 | -
5'-deoxyadenosine nuclosidase | H2O + 5'-Deoxyadenosine ⇌ Adenine + 5-Deoxy-D-ribose | cytosol | 3.2.2.9 | CP033092_2_3609 | -
S-methyl-5-thioribose kinase | ATP + 5'-deoxyribose → H+ + ADP + 5-Deoxyribose-1-phosphate | cytosol | 2.7.1.100 | CP033092_2_3885 | -
S-methyl-5-thioribose-1-phosphate isomerase | 5-Deoxyribose-1-phosphate ⇌ 5-deoxy-D-ribulose-1-phosphate-c0 | cytosol | 5.3.1.23 | CP033092_2_3884 | -
5-deoxyribulose-1-phosphate aldolase | 5-deoxy-D-ribulose-1-phosphate-c0 ⇌ Acetaldehyde + Glycerone-phosphate | cytosol | 4.1.2.62 | CP033092_2_1005 or CP033092_2_3883 | -
ATP:S5-methyl-5-thio-D-ribose 1-phosphotransferase | ATP + 5-Methylthio-D-ribose → H+ + ADP + methylthioribose-1-phosphate | cytosol | 2.7.1.100 | CP033092_2_3885 | -
5-Methylthio-5-deoxy-D-ribose-1-phosphate ketol-isomerase | methylthioribose-1-phosphate ⇌ methylthioribulose-1-phosphate | cytosol | 5.3.1.23 | CP033092_2_3884 | -

Genes: CP033092_2_3609, CP033092_2_3885, CP033092_2_3884, CP033092_2_1005, CP033092_2_3883

Subsystem: 5'-deoxyadenosine degradation II